# Cardiolipin Biosynthesis CL(a-13:0/i-14:0/a-17:0/i-22:0)[rac] (PW591639)

Organism: Bos taurus
Category: Metabolic
Propagated by homology from PW397941

## Reactions among these elements
1. Dihydroxyacetone phosphate + NADH => Glycerol 3-phosphate + NAD; enzyme: Glycerol-3-phosphate dehydrogenase [NAD(+)], cytoplasmic (GPD1)
2. Anteisotridecanoyl-CoA + Glycerol 3-phosphate => Coenzyme A + LysoPA(a-13:0/0:0); enzyme: Glycerol-3-phosphate acyltransferase
3. LysoPA(a-13:0/0:0) + Isotetradecanoyl-CoA => PA(a-13:0/i-14:0) + Coenzyme A; enzyme: 1-Acyl-sn-glycerol-3-phosphate acyltransferase epsilon
4. Cytidine triphosphate + PA(a-13:0/i-14:0) => Pyrophosphate + CDP-DG(a-13:0/i-14:0); enzyme: Phosphatidate cytidylyltransferase 2
5. CDP-DG(a-13:0/i-14:0) + Glycerol 3-phosphate => PGP(a-13:0/i-14:0) + Cytidine monophosphate; enzyme: CDP-diacylglycerol--glycerol-3-phosphate 3-phosphatidyltransferase, mitochondrial

## Proteins
Glycerol-3-phosphate dehydrogenase [NAD(+)], cytoplasmic (GPD1, Q5EA88); Glycerol-3-phosphate dehydrogenase [NAD(+)], cytoplasmic (GPD1, Q2HJE6); Phosphatidate cytidylyltransferase 2 (CDS2, A0JNC1); CDP-diacylglycerol--glycerol-3-phosphate 3-phosphatidyltransferase, mitochondrial (PGS1, Q2KJ28); Glycerol-3-phosphate acyltransferase; 1-Acyl-sn-glycerol-3-phosphate acyltransferase epsilon; Phosphatidylglycerophosphatase and protein-tyrosine phosphatase 1; Cardiolipin synthase

## Genes in the diagram
GPAM, AGPAT4, PTPMT1, CRLS1

## Metabolites
Anteisotridecanoyl-CoA; CDP-DG(a-13:0/i-14:0); CDP-DG(a-17:0/i-22:0); Coenzyme A; Cytidine monophosphate; Cytidine triphosphate; Dihydroxyacetone phosphate; Glycerol 3-phosphate; Hydrogen Ion; Isotetradecanoyl-CoA; LysoPA(a-13:0/0:0); NAD; NADH; PA(a-13:0/i-14:0); PG(16:0/16:0); PGP(a-13:0/i-14:0); Phosphate; Pyrophosphate; Water

## Description
Cardiolipin (CL) is an important component of the inner mitochondrial membrane where it constitutes about 20% of the total lipid composition. It is essential for the optimal function of numerous enzymes that are involved in mitochondrial energy metabolism (Wikipedia). Cardiolipin biosynthesis occurs mainly in the mitochondria, but there also exists an alternative synthesis route for CDP-diacylglycerol that takes place in the endoplasmic reticulum. This second route may supplement this pathway. All membrane-localized enzymes are coloured dark green in the image. First, dihydroxyacetone phosphate (or glycerone phosphate) from glycolysis is used by the cytosolic enzyme glycerol-3-phosphate dehydrogenase [NAD(+)] to synthesize sn-glycerol 3-phosphate. Second, the mitochondrial outer membrane enzyme glycerol-3-phosphate acyltransferase esterifies an acyl-group to the sn-1 position of sn-glycerol 3-phosphate to form 1-acyl-sn-glycerol 3-phosphate (lysophosphatidic acid or LPA). Third, the enzyme 1-acyl-sn-glycerol-3-phosphate acyltransferase converts LPA into phosphatidic acid (PA or 1,2-diacyl-sn-glycerol 3-phosphate) by esterifying an acyl-group to the sn-2 position of the glycerol backbone. PA is then transferred to the inner mitochondrial membrane to continue cardiolipin synthesis. Fourth, magnesium-dependent phosphatidate cytidylyltransferase catalyzes the conversion of PA into CDP-diacylglycerol. Fifth, CDP-diacylglycerol--glycerol-3-phosphate 3-phosphatidyltransferase synthesizes phosphatidylglycerophosphate (PGP). Sixth, phosphatidylglycerophosphatase and protein-tyrosine phosphatase dephosphorylates PGP to form phosphatidylglycerol (PG). Last, cardiolipin synthase catalyzes the synthesis of cardiolipin by transferring a phosphatidyl group from a second CDP-diacylglycerol to PG. It requires a divalent metal cation cofactor.